One subsystem of Path2Models BMID000000142621, a genome-scale metabolic model of Thermacetogenium phaeum (strain ATCC BAA-254 / DSM 12270 / PB): 1 reaction and 3 genes.
The model assigns no subsystems; reactions are grouped by the KEGG pathway of their KEGG reaction, so a group may be only a fragment of its pathway. Arrows are two-way because the pipeline did not curate directions.

- H(+) + malonyl-CoA(5-) + ADP + phosphate ⇌ acetyl-CoA(4-) + ATP + bicarbonate in the intracellular. Acetyl-CoA:carbon-dioxide ligase (ADP-forming) (EC 6.4.1.2), encoded by Tph_c13690 or Tph_c13700 or Tph_c16370.

Subsystem: Tetracycline biosynthesis